# Microbial metabolism in diverse environments - Xiphophorus maculatus (southern platyfish) (part 2 of 2)
KEGG pathway xma01120
Organism: Xiphophorus maculatus (southern platyfish) (Eukaryotes > Animals > Fishes > other Teleostei)
Genes are placed on KEGG's reference pathway by orthology. The organism may not use every step.

Further reactions
- L-Glutamate <=> 4-Aminobutanoate. L-Glutamate <=> 4-Aminobutanoate + CO2 (R00261, EC 4.1.1.15). Catalysed by glutamate decarboxylase: gad2 (102222791), gad1 (102226227), 102233507.
- 4-Aminobutanoate <=> Succinate semialdehyde. 4-Aminobutanoate + 2-Oxoglutarate <=> Succinate semialdehyde + L-Glutamate (R01648, EC 2.6.1.19). Catalysed by 4-aminobutyrate aminotransferase / (S)-3-amino-2-methylpropionate transaminase: abat (102222033).
- L-Glutamate <=> L-Glutamyl-tRNA(Glu). tRNA(Glu) + L-Glutamate + ATP <=> L-Glutamyl-tRNA(Glu) + Diphosphate + AMP (R05578, EC 6.1.1.17). Catalysed by glutamyl-tRNA synthetase: ears2 (102230494); bifunctional glutamyl/prolyl-tRNA synthetase: eprs1 (102238304).
- 5-Aminolevulinate <=> Porphobilinogen. 2 5-Aminolevulinate <=> Porphobilinogen + 2 H2O (R00036, EC 4.2.1.24). Catalysed by porphobilinogen synthase: alad (102226535).
- Porphobilinogen <=> Hydroxymethylbilane. 4 Porphobilinogen + H2O <=> Hydroxymethylbilane + 4 Ammonia (R00084, EC 2.5.1.61). Catalysed by hydroxymethylbilane synthase: hmbs (102232998).
- Hydroxymethylbilane <=> Uroporphyrinogen III. Hydroxymethylbilane <=> Uroporphyrinogen III + H2O (R03165, EC 4.2.1.75). Catalysed by uroporphyrinogen-III synthase: uros (102218923).
- Isocitrate <=> 2-Oxoglutarate. Isocitrate + NAD+ <=> 2-Oxoglutarate + CO2 + NADH + H+ (R00709, EC 1.1.1.41). Catalysed by isocitrate dehydrogenase (NAD+): idh3a (102224210), idh3b (102227101), idh3g (102236069).
- 3-Phospho-D-glycerate <=> 3-Phosphonooxypyruvate. 3-Phospho-D-glycerate + NAD+ <=> 3-Phosphonooxypyruvate + NADH + H+ (R01513, EC 1.1.1.95). Catalysed by D-3-phosphoglycerate dehydrogenase / 2-oxoglutarate reductase: phgdh (102229977).
- D-Ribose 5-phosphate <=> 5-Phospho-alpha-D-ribose 1-diphosphate. ATP + D-Ribose 5-phosphate <=> AMP + 5-Phospho-alpha-D-ribose 1-diphosphate (R01049, EC 2.7.6.1). Catalysed by ribose-phosphate pyrophosphokinase: 102217300, prps1b (102225851).
- L-Pipecolate <=> (S)-2,3,4,5-Tetrahydropyridine-2-carboxylate. L-Pipecolate + Oxygen <=> (S)-2,3,4,5-Tetrahydropyridine-2-carboxylate + Hydrogen peroxide (R02204, EC 1.5.3.7). Catalysed by sarcosine oxidase / L-pipecolate oxidase: pipox (102229877).
- L-2-Aminoadipate 6-semialdehyde <=> L-2-Aminoadipate. L-2-Aminoadipate 6-semialdehyde + NAD+ + H2O <=> L-2-Aminoadipate + NADH + H+ (R03102, EC 1.2.1.31). Catalysed by aldehyde dehydrogenase family 7 member A1: aldh7a1.
- L-2-Aminoadipate 6-semialdehyde <=> L-2-Aminoadipate. L-2-Aminoadipate 6-semialdehyde + NADP+ + H2O <=> L-2-Aminoadipate + NADPH + H+ (R03103, EC 1.2.1.31). Catalysed by aldehyde dehydrogenase family 7 member A1: aldh7a1.
- L-Serine <=> 5,10-Methylenetetrahydromethanopterin. L-Serine + 5,6,7,8-Tetrahydromethanopterin <=> 5,10-Methylenetetrahydromethanopterin + Glycine + H2O (R09099, EC 2.1.2.1). Catalysed by glycine hydroxymethyltransferase: shmt2, shmt1, 102232347.
- 2-Phospho-D-glycerate <=> 3-Phospho-D-glycerate (R01518, EC 5.4.2.11). Catalysed by 2,3-bisphosphoglycerate-dependent phosphoglycerate mutase: pgam2 (102219400), 102227865, 102229411; bisphosphoglycerate/phosphoglycerate mutase: bpgm (102233730).
- alpha-D-Glucose 6-phosphate <=> beta-D-Fructose 6-phosphate (R02740, EC 5.3.1.9). Catalysed by glucose-6-phosphate isomerase: gpib, gpia.
- Homogentisate <=> 4-Maleylacetoacetate. Homogentisate + Oxygen <=> 4-Maleylacetoacetate (R02519, EC 1.13.11.5). Catalysed by homogentisate 1,2-dioxygenase: hgd (102233473).
- 4-Maleylacetoacetate <=> 4-Fumarylacetoacetate (R03181, EC 5.2.1.2). Catalysed by maleylacetoacetate isomerase: gstz1 (102226375).
- 3-Fumarylpyruvate <=> Fumarate + Pyruvate. 3-Fumarylpyruvate + H2O <=> Fumarate + Pyruvate (R01085, EC 3.7.1.5). Catalysed by acylpyruvate hydrolase: fahd1 (102235075).
- Gentisate aldehyde <=> 2,5-Dihydroxybenzoate. 2,5-Dihydroxybenzoate + Hydrogen peroxide <=> Gentisate aldehyde + Oxygen + H2O (R02657, EC 1.2.3.1). Catalysed by aldehyde oxidase: aox6 (102223145).
- S-(Hydroxymethyl)glutathione <=> S-Formylglutathione. S-(Hydroxymethyl)glutathione + NAD+ <=> S-Formylglutathione + NADH + H+ (R06983, EC 1.1.1.284). Catalysed by S-(hydroxymethyl)glutathione dehydrogenase / alcohol dehydrogenase: 102231461, 102231723, 102231979, 102236323, 102236832.
- S-Formylglutathione <=> Formate. S-Formylglutathione + H2O <=> Formate + Glutathione (R00527, EC 3.1.2.12). Catalysed by S-formylglutathione hydrolase: esd (102224104).
- 5-Methyltetrahydrofolate <=> 5,10-Methylenetetrahydrofolate. 5-Methyltetrahydrofolate + NADP+ <=> 5,10-Methylenetetrahydrofolate + NADPH + H+ (R01224, EC 1.5.1.53). Catalysed by methylenetetrahydrofolate reductase (NADPH): mthfr (102216417).
- D-Gluconic acid <=> 6-Phospho-D-gluconate. ATP + D-Gluconic acid <=> ADP + 6-Phospho-D-gluconate (R01737, EC 2.7.1.12). Catalysed by gluconokinase: idnk (102231388).
- Xanthine <=> Urate. Xanthine + NAD+ + H2O <=> Urate + NADH + H+ (R02103, EC 1.17.1.4). Catalysed by xanthine dehydrogenase/oxidase: xdh (102231285).
- Urate <=> 5-Hydroxyisourate. Urate + Oxygen + H2O <=> 5-Hydroxyisourate + Hydrogen peroxide (R02106, EC 1.7.3.3). Catalysed by urate oxidase: uox (102230976).
- 5-Hydroxyisourate <=> 5-Hydroxy-2-oxo-4-ureido-2,5-dihydro-1H-imidazole-5-carboxylate. 5-Hydroxyisourate + H2O <=> 5-Hydroxy-2-oxo-4-ureido-2,5-dihydro-1H-imidazole-5-carboxylate (R06601, EC 3.5.2.17). Catalysed by 5-hydroxyisourate hydrolase: 102218197, 102225370, 102233793.
- (S)-Allantoin <=> Allantoate. (S)-Allantoin + H2O <=> Allantoate (R02425, EC 3.5.2.5). Catalysed by allantoinase: zgc:103559 (102230223).
- Allantoate <=> (S)-Ureidoglycolate + Urea. Allantoate + H2O <=> (S)-Ureidoglycolate + Urea (R02422, EC 3.5.3.4). Catalysed by allantoicase: allc (102220442).
- Ammonia <=> L-Glutamine. ATP + L-Glutamate + Ammonia <=> ADP + Orthophosphate + L-Glutamine (R00253, EC 6.3.1.2). Catalysed by glutamine synthetase: glulb (102217687), glula (102221709), 102234399.
- 1,3,7-Trimethyluric acid <=> 3,6,8-Trimethylallantoin. 1,3,7-Trimethyluric acid + Oxygen + 2 H2O <=> 3,6,8-Trimethylallantoin + CO2 + Hydrogen peroxide (R07981, EC 1.7.3.3). Catalysed by urate oxidase: uox.
- 3'-Phosphoadenylyl sulfate <=> Adenylyl sulfate. 3'-Phosphoadenylyl sulfate + H2O <=> Adenylyl sulfate + Orthophosphate (R00508, EC 3.1.3.7). Catalysed by 3'(2'), 5'-bisphosphate nucleotidase: bpnt1 (102235408); Golgi-resident PAP phosphatase: bpnt2 (102233478).
- Sulfite <=> Sulfate. Sulfite + Oxygen + H2O <=> Sulfate + Hydrogen peroxide (R00533, EC 1.8.3.1). Catalysed by sulfite oxidase: suox (102222788).
- Hydrogen sulfide <=> S-Sulfanylglutathione. Hydrogen sulfide + Glutathione + Quinone <=> S-Sulfanylglutathione + Hydroquinone (R11929, EC 1.8.5.8). Catalysed by eukaryotic sulfide quinone oxidoreductase: sqor (102221794).
- S-Sulfanylglutathione <=> Sulfite. S-Sulfanylglutathione + Oxygen + H2O <=> Glutathione + Sulfite (R08678, EC 1.13.11.18). Catalysed by sulfur dioxygenase: 102231791, 102232047.
- Methanethiol <=> Hydrogen sulfide. Methanethiol + Oxygen + H2O <=> Hydrogen sulfide + Formaldehyde + Hydrogen peroxide (R01851, EC 1.8.3.4). Catalysed by methanethiol oxidase: selenbp1 (102237502).
- Thiosulfate <=> Sulfite. Thiosulfate + Cyanide ion <=> Sulfite + Thiocyanate (R01931, EC 2.8.1.1). Catalysed by thiosulfate/3-mercaptopyruvate sulfurtransferase: 102231862, 102232118, 102232754.
- Carbamoyl phosphate <=> Ammonia + CO2. 2 ATP + Ammonia + CO2 + H2O <=> 2 ADP + Orthophosphate + Carbamoyl phosphate (R00149, EC 6.3.4.16). Catalysed by carbamoyl-phosphate synthase (ammonia): cps1 (102232024).
- D-Glucose 1-phosphate <=> UDP-glucose. UTP + D-Glucose 1-phosphate <=> Diphosphate + UDP-glucose (R00289, EC 2.7.7.9). Catalysed by UTP--glucose-1-phosphate uridylyltransferase: ugp2b (102229508), 102234677.
- UDP-glucose <=> UDP-glucuronate. UDP-glucose + H2O + 2 NAD+ <=> UDP-glucuronate + 2 NADH + 2 H+ (R00286, EC 1.1.1.22). Catalysed by UDPglucose 6-dehydrogenase: ugdh (102236596).
- O-Phospho-L-serine <=> L-Serine. O-Phospho-L-serine + H2O <=> L-Serine + Orthophosphate (R00582, EC 3.1.3.3). Catalysed by phosphoserine phosphatase: psph (102226389).
- Ethanol <=> Acetaldehyde. Ethanol + NADP+ <=> Acetaldehyde + NADPH + H+ (R00746, EC 1.1.1.2). Catalysed by alcohol dehydrogenase (NADP+): akr1a1a (102234019), akr1a1b (102236025).
- Ethanol <=> Acetaldehyde. Ethanol + NAD+ <=> Acetaldehyde + NADH + H+ (R00754, EC 1.1.1.1). Catalysed by S-(hydroxymethyl)glutathione dehydrogenase / alcohol dehydrogenase: 102231461, 102231723, 102231979, 102236323, 102236832.
- D-Fructose <=> D-Fructose 1-phosphate. ATP + D-Fructose <=> ADP + D-Fructose 1-phosphate (R00866, EC 2.7.1.3). Catalysed by ketohexokinase: khk (102233542).
- D-Fructose 1-phosphate <=> Glycerone phosphate. D-Fructose 1-phosphate <=> Glycerone phosphate + D-Glyceraldehyde (R02568, EC 4.1.2.13). Catalysed by fructose-bisphosphate aldolase, class I: aldoab, aldocb, aldob, aldoca.
- alpha-D-Glucose <=> beta-D-Glucose (R01602, EC 5.1.3.3). Catalysed by aldose 1-epimerase: galm (102228487).
- D-Glucono-1,5-lactone <=> D-Gluconic acid. D-Glucono-1,5-lactone + H2O <=> D-Gluconic acid (R01519, EC 3.1.1.17). Catalysed by gluconolactonase: rgn (102217207).
- beta-D-Glucose <=> beta-D-Glucose 6-phosphate. ATP + beta-D-Glucose <=> ADP + beta-D-Glucose 6-phosphate (R01600, EC 2.7.1.1, 2.7.1.2). Catalysed by hexokinase: 102222010, hk2 (102226750), 102227832, 102228980, 102232392; glucokinase: gck (102229323).
- beta-D-Glucose <=> beta-D-Glucose 6-phosphate. beta-D-Glucose + ADP <=> beta-D-Glucose 6-phosphate + AMP (R09086, EC 2.7.1.147). Catalysed by ADP-dependent glucokinase: adpgk (102225042), adpgk2 (102232621).
- alpha-D-Glucose <=> alpha-D-Glucose 6-phosphate. ATP + alpha-D-Glucose <=> ADP + alpha-D-Glucose 6-phosphate (R01786, EC 2.7.1.1, 2.7.1.2). Catalysed by hexokinase: 102222010, hk2, 102227832, 102228980, 102232392; glucokinase: gck.
- alpha-D-Glucose <=> alpha-D-Glucose 6-phosphate. alpha-D-Glucose + ADP <=> alpha-D-Glucose 6-phosphate + AMP (R09085, EC 2.7.1.147). Catalysed by ADP-dependent glucokinase: adpgk, adpgk2.
- D-Glucose 1-phosphate <=> alpha-D-Glucose 6-phosphate (R00959, EC 5.4.2.2). Catalysed by phosphoglucomutase: pgm1 (102225281), 102226091; phosphoglucomutase / phosphopentomutase: pgm2 (102218458).
- Butanoyl-CoA <=> Crotonoyl-CoA. Butanoyl-CoA + FAD <=> FADH2 + Crotonoyl-CoA (R01175, EC 1.3.8.1). Catalysed by butyryl-CoA dehydrogenase: acads (102223580).
- Benzoyl phosphate <=> Benzoate. Benzoyl phosphate + H2O <=> Benzoate + Orthophosphate (R01421, EC 3.6.1.7). Catalysed by acylphosphatase: acyp1 (102223279), 102231286, 102233027.
- D-Glucuronate <=> D-Glucuronate 1-phosphate. ATP + D-Glucuronate <=> ADP + D-Glucuronate 1-phosphate (R01476, EC 2.7.1.43). Catalysed by glucuronokinase: gkup (102226546).
- Pyridoxal <=> 4-Pyridoxate. Pyridoxal + Oxygen + H2O <=> 4-Pyridoxate + Hydrogen peroxide (R01709, EC 1.2.3.1). Catalysed by aldehyde oxidase: aox6.
- Pyridoxamine <=> Pyridoxal. Pyridoxamine + H2O + Oxygen <=> Pyridoxal + Ammonia + Hydrogen peroxide (R01710, EC 1.4.3.5). Catalysed by pyridoxamine 5'-phosphate oxidase: pnpo (102226790).
- Pyridoxine <=> Pyridoxal. Pyridoxine + Oxygen <=> Pyridoxal + Hydrogen peroxide (R01711, EC 1.4.3.5). Catalysed by pyridoxamine 5'-phosphate oxidase: pnpo.
- L-Threonine <=> Glycine. L-Threonine <=> Glycine + Acetaldehyde (R00751, EC 4.1.2.48). Catalysed by threonine aldolase: tha1 (102225933).
- (S)-Lactate <=> Pyruvate. (S)-Lactate + NAD+ <=> Pyruvate + NADH + H+ (R00703, EC 1.1.1.27). Catalysed by L-lactate dehydrogenase: 102217686, ldha (102217794), ldhb (102231484).
- epsilon-Caprolactone <=> 6-Hydroxyhexanoic acid. epsilon-Caprolactone + H2O <=> 6-Hydroxyhexanoic acid (R03751, EC 3.1.1.17). Catalysed by gluconolactonase: rgn.
- 6-Hydroxyhexanoic acid <=> Adipate semialdehyde. 6-Hydroxyhexanoic acid + NADP+ <=> Adipate semialdehyde + NADPH + H+ (R05231, EC 1.1.1.2). Catalysed by alcohol dehydrogenase (NADP+): akr1a1a, akr1a1b.
- 3-Hydroxy-3-(4-methylpent-3-en-1-yl)glutaryl-CoA <=> 7-Methyl-3-oxo-6-octenoyl-CoA. 3-Hydroxy-3-(4-methylpent-3-en-1-yl)glutaryl-CoA <=> 7-Methyl-3-oxo-6-octenoyl-CoA + Acetate (R08090, EC 4.1.3.4). Catalysed by hydroxymethylglutaryl-CoA lyase: hmgcll1 (102218569), hmgcl (102226383).
- 3-Hydroxy-5-methylhex-4-enoyl-CoA <=> 5-Methyl-3-oxo-4-hexenoyl-CoA. 3-Hydroxy-5-methylhex-4-enoyl-CoA + NAD+ <=> 5-Methyl-3-oxo-4-hexenoyl-CoA + NADH + H+ (R08094, EC 1.1.1.35). Catalysed by 3-hydroxyacyl-CoA dehydrogenase: hadh.
- O-Phospho-L-serine <=> 3-Phosphonooxypyruvate. O-Phospho-L-serine + 2-Oxoglutarate <=> 3-Phosphonooxypyruvate + L-Glutamate (R04173, EC 2.6.1.52). Catalysed by phosphoserine aminotransferase: psat1 (102227335).
- Protoanemonin <=> cis-Acetylacrylate. Protoanemonin + H2O <=> cis-Acetylacrylate (R05510, EC 3.1.1.45). Catalysed by carboxymethylenebutenolidase: cmbl (102229887).
- cis-4-Carboxymethylenebut-2-en-4-olide <=> 2-Maleylacetate. cis-4-Carboxymethylenebut-2-en-4-olide + H2O <=> 2-Maleylacetate (R03893, EC 3.1.1.45). Catalysed by carboxymethylenebutenolidase: cmbl.
- Chloroacetaldehyde <=> Chloroacetic acid. Chloroacetaldehyde + NAD+ + H2O <=> Chloroacetic acid + NADH + H+ (R05286, EC 1.2.1.3). Catalysed by aldehyde dehydrogenase (NAD+): aldh3a2b, aldh2, 102234033, 102234291, aldh16a1.
- trans-3-Chloro-2-propene-1-ol <=> trans-3-Chloroallyl aldehyde. trans-3-Chloro-2-propene-1-ol + NAD+ <=> trans-3-Chloroallyl aldehyde + NADH + H+ (R05233, EC 1.1.1.1). Catalysed by S-(hydroxymethyl)glutathione dehydrogenase / alcohol dehydrogenase: 102231461, 102231723, 102231979, 102236323, 102236832.
- trans-3-Chloroallyl aldehyde <=> trans-3-Chloroacrylic acid. trans-3-Chloroallyl aldehyde + H2O <=> trans-3-Chloroacrylic acid + 2 H+ (R05237, EC 1.2.1.3). Catalysed by aldehyde dehydrogenase (NAD+): aldh3a2b, aldh2, 102234033, 102234291, aldh16a1.
- cis-3-Chloro-2-propene-1-ol <=> cis-3-Chloroallyl aldehyde. cis-3-Chloro-2-propene-1-ol + NAD+ <=> cis-3-Chloroallyl aldehyde + NADH + H+ (R05234, EC 1.1.1.1). Catalysed by S-(hydroxymethyl)glutathione dehydrogenase / alcohol dehydrogenase: 102231461, 102231723, 102231979, 102236323, 102236832.
- cis-3-Chloroallyl aldehyde <=> cis-3-Chloroacrylic acid. cis-3-Chloroallyl aldehyde + H2O <=> cis-3-Chloroacrylic acid + 2 H+ (R05238, EC 1.2.1.3). Catalysed by aldehyde dehydrogenase (NAD+): aldh3a2b, aldh2, 102234033, 102234291, aldh16a1.
- Phenylacetaldehyde <=> Phenylacetic acid. Phenylacetaldehyde + NAD+ + H2O <=> Phenylacetic acid + NADH + H+ (R02536, EC 1.2.1.5). Catalysed by aldehyde dehydrogenase (NAD(P)+): aldh3b1, aldh3b4.
- Phenylacetaldehyde <=> Phenylacetic acid. Phenylacetaldehyde + NADP+ + H2O <=> Phenylacetic acid + NADPH + H+ (R02537, EC 1.2.1.5). Catalysed by aldehyde dehydrogenase (NAD(P)+): aldh3b1, aldh3b4.
- cis-2-Chloro-4-carboxymethylenebut-2-en-1,4-olide <=> 2-Chloromaleylacetate. cis-2-Chloro-4-carboxymethylenebut-2-en-1,4-olide + H2O <=> 2-Chloromaleylacetate (R05511, EC 3.1.1.45). Catalysed by carboxymethylenebutenolidase: cmbl.
- trans-4-Carboxymethylenebut-2-en-4-olide <=> 2-Maleylacetate. trans-4-Carboxymethylenebut-2-en-4-olide + H2O <=> 2-Maleylacetate (R06838, EC 3.1.1.45). Catalysed by carboxymethylenebutenolidase: cmbl.
- 2,5-Dichloro-carboxymethylenebut-2-en-4-olide <=> 2,5-Dichloro-4-oxohex-2-enedioate. 2,5-Dichloro-carboxymethylenebut-2-en-4-olide + H2O <=> 2,5-Dichloro-4-oxohex-2-enedioate (R06835, EC 3.1.1.45). Catalysed by carboxymethylenebutenolidase: cmbl.
- 1-Hydroxymethylnaphthalene <=> 1-Naphthaldehyde. 1-Hydroxymethylnaphthalene + NAD+ <=> 1-Naphthaldehyde + NADH + H+ (R06917, EC 1.1.1.1). Catalysed by S-(hydroxymethyl)glutathione dehydrogenase / alcohol dehydrogenase: 102231461, 102231723, 102231979, 102236323, 102236832.
- (2-Naphthyl)methanol <=> 2-Naphthaldehyde. (2-Naphthyl)methanol + NAD+ <=> 2-Naphthaldehyde + NADH + H+ (R06927, EC 1.1.1.1). Catalysed by S-(hydroxymethyl)glutathione dehydrogenase / alcohol dehydrogenase: 102231461, 102231723, 102231979, 102236323, 102236832.
- 2,4-Diamino-6-nitrotoluene <=> 4-Acetamido-2-amino-6-nitrotoluene. 2,4-Diamino-6-nitrotoluene + Acetyl-CoA <=> 4-Acetamido-2-amino-6-nitrotoluene + CoA (R08036, EC 2.3.1.5). Catalysed by arylamine N-acetyltransferase: nat1 (102230777).
- Citronellyl-CoA <=> Geranoyl-CoA. Citronellyl-CoA + Acceptor <=> Geranoyl-CoA + Reduced acceptor (R08089, EC 1.3.99.-). Catalysed by citronellyl-CoA dehydrogenase: zgc:85777 (102218965).
- 5-Fluoromuconolactone <=> 2-Maleylacetate. 5-Fluoromuconolactone + H2O <=> 2-Maleylacetate + Hydrofluoric acid (R08120, EC 3.1.1.45). Catalysed by carboxymethylenebutenolidase: cmbl.
- 4-Fluoromuconolactone <=> 2-Maleylacetate. 4-Fluoromuconolactone + H2O <=> 2-Maleylacetate + Hydrofluoric acid (R08121, EC 3.1.1.45). Catalysed by carboxymethylenebutenolidase: cmbl.
- L-Fucose <=> L-Fucono-1,5-lactone. L-Fucose + NAD+ <=> L-Fucono-1,5-lactone + NADH + H+ (R08926, EC 1.1.1.122). Catalysed by D-threo-aldose 1-dehydrogenase: hsd17b14 (102238340).
- L-Fuconate <=> 2-Dehydro-3-deoxy-L-fuconate. L-Fuconate <=> 2-Dehydro-3-deoxy-L-fuconate + H2O (R03688, EC 4.2.1.68). Catalysed by L-fuconate dehydratase: enosf1 (102220319).
- 2,3,5-Trichlorodienelactone <=> 2,3,5-Trichloromaleylacetate. 2,3,5-Trichlorodienelactone + H2O <=> 2,3,5-Trichloromaleylacetate (R09136, EC 3.1.1.45). Catalysed by carboxymethylenebutenolidase: cmbl.
- 3-Chloro-2-methyldienelactone <=> 3-Chloro-2-methylmaleylacetate. 3-Chloro-2-methyldienelactone + H2O <=> 3-Chloro-2-methylmaleylacetate (R09220, EC 3.1.1.45). Catalysed by carboxymethylenebutenolidase: cmbl.
- 2-Chloro-5-methyl-cis-dienelactone <=> 2-Chloro-5-methylmaleylacetate. 2-Chloro-5-methyl-cis-dienelactone + H2O <=> 2-Chloro-5-methylmaleylacetate (R09222, EC 3.1.1.45). Catalysed by carboxymethylenebutenolidase: cmbl.

Other genes on the map
- amacr (102221460): alpha-methylacyl-CoA racemase [K01796; EC 5.1.99.4]
- fuom (102232925): fucose mutarotase isoform X2 [K02431; EC 5.1.3.29]
- pdhx (102217095): dihydrolipoamide dehydrogenase-binding protein of pyruvate dehydrogenase complex [K13997]

Modules complete in this genome
- Pentose phosphate pathway (Pentose phosphate cycle) (M00004)
- Pentose phosphate pathway, oxidative phase, glucose-6P => ribulose-5P (M00006)
- Pentose phosphate pathway, non-oxidative phase, fructose-6P => ribose-5P (M00007)
